AGORA2 Pseudomonas aeruginosa 2192: Vitamin B2 metabolism
Organism: Pseudomonas aeruginosa 2192
14 reactions and 23 genes.
Reactions are grouped by the subsystem they have in other AGORA2 strains.

reaction | equation | compartment | EC | gene rule | PMID
3,4-Dihydroxy-2-butanone-4-phosphate synthase | D-ribulose 5-phosphate(2-) -> 3,4-dihydroxy-2-butanone 4-phosphate + Formate + H+ | cytoplasm | 4.1.99.12 | PA2G_RS17975 and (PA2G_RS17975 or WP_003110510.1 or PA2G_RS17940) | -
riboflavin synthase | 4-(1-D-Ribitylamino)-5-aminouracil + 3,4-dihydroxy-2-butanone 4-phosphate -> 6,7-Dimethyl-8-(1-D-ribityl)lumazine + 2 H2O + phosphate | cytoplasm | 2.5.1.9 | WP_003093311.1 or PA2G_RS17970 | -
riboflavin synthase | 2 6,7-Dimethyl-8-(1-D-ribityl)lumazine -> 4-(1-D-Ribitylamino)-5-aminouracil + Riboflavin | cytoplasm | 2.5.1.9 | PA2G_RS17980 | -
Riboflavin Kinase | ATP + Riboflavin -> ADP + FMN + H+ | cytoplasm | 2.7.1.26 | PA2G_RS27665 and PA2G_RS27665 | -
Acid Phosphatase (FMN) | FMN + H2O -> phosphate + Riboflavin | cytoplasm | 3.1.3.2 | WP_003143075.1 | -
FMN Adenylyltransferase | ATP + FMN + H+ -> FAD + Diphosphate | cytoplasm | 2.7.7.2 | PA2G_RS27665 and PA2G_RS27665 | -
FMN reductase | FMN + H+ + NADH -> Reduced FMN + NAD+ | cytoplasm | 1.5.1.29 | WP_003082483.1 or PA2G_RS14685 or WP_003089470.1 or PA2G_RS07475 | -
Ferroxidase | 4 Fe2+ + 4 H+ + O2 -> 4 Fe3+ + 2 H2O | cytoplasm | 1.16.3.1 | PA2G_RS31550 | -
GTP cyclohydrolase II | GTP + 3 H2O -> 2,5-Diamino-6-hydroxy-4-(5-phosphoribosylamino)-pyrimidine + Formate + 2 H+ + Diphosphate | cytoplasm | 3.5.4.25 | PA2G_RS17940 or WP_003110510.1 or PA2G_RS17975 | -
diaminohydroxyphosphoribosylaminopyrimidine deaminase | 2,5-Diamino-6-hydroxy-4-(5-phosphoribosylamino)-pyrimidine + H2O + H+ -> 5-Amino-6-(5-phosphoribosylamino)uracil + Ammonium | cytoplasm | 3.5.4.26 | (PA2G_RS17985 and PA2G_RS17985) or PA2G_RS20765 or WP_003117776.1 or WP_009875664.1 or PA2G_RS02495 or PA2G_RS20805 | -
5-amino-6-(5-phosphoribosylamino)uracil reductase | 5-Amino-6-(5-phosphoribosylamino)uracil + H+ + NADPH -> 5-Amino-6-(5-phosphoribitylamino)uracil + NADP+ | cytoplasm | 1.1.1.193 | PA2G_RS17985 or PA2G_RS17985 | -
pyrimidine phosphatase | 5-Amino-6-(5-phosphoribitylamino)uracil + H2O -> 4-(1-D-Ribitylamino)-5-aminouracil + phosphate | cytoplasm | 3.1.3.- | - | -
GTP diphosphokinase | ATP + GTP -> AMP + Guanosine 3-diphosphate 5-triphosphate + H+ | cytoplasm | 2.7.6.5 | PA2G_RS31400 or PA2G_RS23585 or WP_003086042.1 | -
5-Nucleotidase (dTMP) | H2O + NMN -> phosphate + N-Ribosylnicotinamide | cytoplasm | 3.1.3.35, 3.1.3.5, 3.1.3.89 | WP_003106611.1 | -